Mada85 (Talon-Jost/SynCom): L-arginine degradation X (arginine monooxygenase pathway)
Organism: an organism or community that the file does not name
7 reactions and 1 gene.

reaction | equation | compartment | EC | gene rule | PMID
rxn00231_c0: Acetamide amidohydrolase | H2O + Acetamide -> NH3 + Acetate | cytosol | 3.5.1.4 | gnl_DSMZ_unitig_0_quiver_consensus_3163443_3162100 | -
rxn01843_c0: 2-phenylacetamide amidohydrolase | H2O + H+ + 2-Phenylacetamide -> NH3 + PACT | cytosol | 3.5.1.4 | gnl_DSMZ_unitig_0_quiver_consensus_3163443_3162100 | -
rxn02222_c0: Indole-3-acetamide amidohydrolase | H2O + Indole-3-acetamide -> NH3 + Indoleacetate | cytosol | 3.5.1.4 | gnl_DSMZ_unitig_0_quiver_consensus_3163443_3162100 | -
rxn02275_c0: 4-Guanidinobutanamide amidohydrolase | H2O + 4-Guanidinobutanamide -> NH3 + 4-Guanidinobutanoate | cytosol | 3.5.1.4 | gnl_DSMZ_unitig_0_quiver_consensus_3163443_3162100 | -
rxn03839_c0: AMID5 | H2O + Acrylamide -> NH3 + Acrylate | cytosol | 3.5.1.4 | gnl_DSMZ_unitig_0_quiver_consensus_3163443_3162100 | -
rxn03869_c0: Acylamide aminohydrolase | H2O + Benzamide -> NH3 + Benzoate | cytosol | 3.5.1.4 | gnl_DSMZ_unitig_0_quiver_consensus_3163443_3162100 | -
rxn06522_c0: Monocarboxylic acid amide amidohydrolase | H2O + Monocarboxylic acid amide -> NH3 + Carboxylic acid | cytosol | 3.5.1.4 | gnl_DSMZ_unitig_0_quiver_consensus_3163443_3162100 | -